One subsystem of universal_model_io (krotlkpt/D_glgC_FBA), a genome-scale metabolic model of an organism or community that the file does not name: 3 reactions.
The model file names no subsystems; reactions are grouped by the subsystem or pathway that their identifiers have in BiGG, VMH, KEGG or MetaCyc, so a group may be only a fragment of its pathway.

1. Carbamate kinase
   ATP C10H12N5O13P3 + CO2 + Ammonium -> ADP C10H12N5O10P2 + Carbamoyl phosphate + 2 H+  (mitochondrion)

2. ATP:Sulfate adenylyltransferase, chloroplast
   ATP C10H12N5O13P3 + H+ + Sulfate -> Adenosine 5'-phosphosulfate + Diphosphate  (chloroplast)

3. PPGPP phosphohydrolase, EC 3.1.7.2
   H2O + Guanosine 3',5'-bis(diphosphate) -> GDP C10H12N5O11P2 + H+ + Diphosphate  (cytosol)

Subsystem: Nucleotide metabolism: Purine metabolism